Pathway: Metabolic pathways - Chlamydia trachomatis L1/115 (part 2 of 3)
KEGG pathway ctlj01100
Organism: Chlamydia trachomatis L1/115 (Prokaryotes > Bacteria > Chlamydiota > Chlamydia)
Genes are placed on KEGG's reference pathway by orthology. The organism may not use every step.

Reductive pentose phosphate cycle (Calvin cycle) (module M00165, partly present):
Step 12: D-Ribose 5-phosphate <=> D-Ribulose 5-phosphate. Reaction R01056 (L1115_00216), as in step 5 of module M00004.
Step 13: From the product of step 11: D-Xylulose 5-phosphate <=> D-Ribulose 5-phosphate. Reaction R01529 (L1115_00123), as in step 4 of module M00004.
Step 14: D-Ribulose 5-phosphate <=> D-Ribulose 1,5-bisphosphate. Reaction R01523. No gene is listed for this step.

Riboflavin biosynthesis, plants and bacteria, GTP => riboflavin/FMN/FAD (module M00125, partly present):
Step 1: GTP <=> 2,5-Diamino-6-(5-phospho-D-ribosylamino)pyrimidin-4(3H)-one. Reaction R00425 (L1115_00772), as in step 1 of module M00840.
Step 2: 2,5-Diamino-6-(5-phospho-D-ribosylamino)pyrimidin-4(3H)-one <=> 5-Amino-6-(5'-phosphoribosylamino)uracil. 2,5-Diamino-6-(5-phospho-D-ribosylamino)pyrimidin-4(3H)-one + H2O <=> 5-Amino-6-(5'-phosphoribosylamino)uracil + Ammonia (R03459, EC 3.5.4.26). Catalysed by diaminohydroxyphosphoribosylaminopyrimidine deaminase / 5-amino-6-(5-phosphoribosylamino)uracil reductase: L1115_00771.
Step 3: 5-Amino-6-(5'-phosphoribosylamino)uracil <=> 5-Amino-6-(5'-phospho-D-ribitylamino)uracil. 5-Amino-6-(5'-phospho-D-ribitylamino)uracil + NADP+ <=> 5-Amino-6-(5'-phosphoribosylamino)uracil + NADPH + H+ (R03458, EC 1.1.1.193). Catalysed by diaminohydroxyphosphoribosylaminopyrimidine deaminase / 5-amino-6-(5-phosphoribosylamino)uracil reductase: L1115_00771.
Step 4: 5-Amino-6-(5'-phospho-D-ribitylamino)uracil <=> 5-Amino-6-(1-D-ribitylamino)uracil. Reaction R07280. No gene is listed for this step.
Step 5: New starting compound: D-Ribulose 5-phosphate <=> L-3,4-Dihydroxybutan-2-one 4-phosphate. D-Ribulose 5-phosphate <=> L-3,4-Dihydroxybutan-2-one 4-phosphate + Formate (R07281, EC 4.1.99.12). Catalysed by 3,4-dihydroxy 2-butanone 4-phosphate synthase / GTP cyclohydrolase II: L1115_00772.
Step 6: 5-Amino-6-(1-D-ribitylamino)uracil + L-3,4-Dihydroxybutan-2-one 4-phosphate <=> 6,7-Dimethyl-8-(D-ribityl)lumazine. 5-Amino-6-(1-D-ribitylamino)uracil + L-3,4-Dihydroxybutan-2-one 4-phosphate <=> 6,7-Dimethyl-8-(D-ribityl)lumazine + 2 H2O + Orthophosphate (R04457, EC 2.5.1.78). Catalysed by 6,7-dimethyl-8-ribityllumazine synthase: L1115_00773.
Step 7: 6,7-Dimethyl-8-(D-ribityl)lumazine <=> Riboflavin. 2 6,7-Dimethyl-8-(D-ribityl)lumazine <=> Riboflavin + 5-Amino-6-(1-D-ribitylamino)uracil (R00066, EC 2.5.1.9). Catalysed by riboflavin synthase: L1115_00420.
Step 8: Riboflavin <=> FMN. ATP + Riboflavin <=> ADP + FMN (R00549, EC 2.7.1.26). Catalysed by riboflavin kinase / FMN adenylyltransferase: L1115_00094.
Step 9: FMN <=> FAD. ATP + FMN <=> Diphosphate + FAD (R00161, EC 2.7.7.2). Catalysed by riboflavin kinase / FMN adenylyltransferase: L1115_00094.

KDO2-lipid A biosynthesis, Raetz pathway, LpxL-LpxM type (module M00060, partly present):
Step 1: UDP-N-acetyl-alpha-D-glucosamine <=> UDP-3-O-(3-hydroxytetradecanoyl)-N-acetylglucosamine. (3R)-3-Hydroxytetradecanoyl-[acyl-carrier protein] + UDP-N-acetyl-alpha-D-glucosamine <=> Acyl-carrier protein + UDP-3-O-(3-hydroxytetradecanoyl)-N-acetylglucosamine (R04567, EC 2.3.1.129). Catalysed by UDP-N-acetylglucosamine acyltransferase: L1115_00558.
Step 2: UDP-3-O-(3-hydroxytetradecanoyl)-N-acetylglucosamine <=> UDP-3-O-(3-hydroxytetradecanoyl)-D-glucosamine. UDP-3-O-(3-hydroxytetradecanoyl)-N-acetylglucosamine + H2O <=> UDP-3-O-(3-hydroxytetradecanoyl)-D-glucosamine + Acetate (R04587, EC 3.5.1.108). Catalysed by UDP-3-O-[3-hydroxymyristoyl] N-acetylglucosamine deacetylase: L1115_00560.
Step 3: UDP-3-O-(3-hydroxytetradecanoyl)-D-glucosamine <=> UDP-2,3-bis(3-hydroxytetradecanoyl)glucosamine. UDP-3-O-(3-hydroxytetradecanoyl)-D-glucosamine + (3R)-3-Hydroxytetradecanoyl-[acyl-carrier protein] <=> UDP-2,3-bis(3-hydroxytetradecanoyl)glucosamine + Acyl-carrier protein (R04550, EC 2.3.1.191). Catalysed by UDP-3-O-[3-hydroxymyristoyl] glucosamine N-acyltransferase: L1115_00249.
Step 4: UDP-2,3-bis(3-hydroxytetradecanoyl)glucosamine <=> Lipid X. Reaction R04549. No gene is listed for this step.
Step 5: UDP-2,3-bis(3-hydroxytetradecanoyl)glucosamine + Lipid X <=> Lipid A disaccharide. UDP-2,3-bis(3-hydroxytetradecanoyl)glucosamine + Lipid X <=> UDP + Lipid A disaccharide (R04606, EC 2.4.1.182). Catalysed by lipid-A-disaccharide synthase: L1115_00426.
Step 6: Lipid A disaccharide <=> 2,3,2'3'-Tetrakis(3-hydroxytetradecanoyl)-D-glucosaminyl-1,6-beta-D-glucosamine 1,4'-bisphosphate. ATP + Lipid A disaccharide <=> ADP + 2,3,2'3'-Tetrakis(3-hydroxytetradecanoyl)-D-glucosaminyl-1,6-beta-D-glucosamine 1,4'-bisphosphate (R04657, EC 2.7.1.130). Catalysed by tetraacyldisaccharide 4'-kinase: L1115_00417.
Step 7: 2,3,2'3'-Tetrakis(3-hydroxytetradecanoyl)-D-glucosaminyl-1,6-beta-D-glucosamine 1,4'-bisphosphate <=> 3-Deoxy-D-manno-octulosonyl-lipid IV(A). 2,3,2'3'-Tetrakis(3-hydroxytetradecanoyl)-D-glucosaminyl-1,6-beta-D-glucosamine 1,4'-bisphosphate + CMP-3-deoxy-D-manno-octulosonate <=> 3-Deoxy-D-manno-octulosonyl-lipid IV(A) + CMP (R04658, EC 2.4.99.12). Catalysed by 3-deoxy-D-manno-octulosonic-acid transferase: L1115_00211.
Step 8: 3-Deoxy-D-manno-octulosonyl-lipid IV(A) <=> KDO2-lipid IVA. 3-Deoxy-D-manno-octulosonyl-lipid IV(A) + CMP-3-deoxy-D-manno-octulosonate <=> KDO2-lipid IVA + CMP (R05074, EC 2.4.99.13). Catalysed by 3-deoxy-D-manno-octulosonic-acid transferase: L1115_00211.
Step 9: KDO2-lipid IVA <=> Lauroyl-KDO2-lipid IV(A). Dodecanoyl-[acyl-carrier protein] + KDO2-lipid IVA <=> Lauroyl-KDO2-lipid IV(A) + Acyl-carrier protein (R05146, EC 2.3.1.241). Catalysed by Kdo2-lipid IVA lauroyltransferase/acyltransferase: L1115_00011.
Step 10: Lauroyl-KDO2-lipid IV(A) <=> KDO2-lipid A. Reaction R05075. No gene is listed for this step.

Gluconeogenesis, oxaloacetate => fructose-6P (module M00003, partly present):
Step 1: Oxaloacetate <=> Phosphoenolpyruvate. GTP + Oxaloacetate <=> GDP + Phosphoenolpyruvate + CO2 (R00431, EC 4.1.1.32). Catalysed by phosphoenolpyruvate carboxykinase (GTP): L1115_00751. Alternatively: ITP + Oxaloacetate <=> IDP + Phosphoenolpyruvate + CO2 (R00726, EC 4.1.1.32). Catalysed by phosphoenolpyruvate carboxykinase (GTP): L1115_00751.
Step 2: Phosphoenolpyruvate <=> 2-Phospho-D-glycerate. Reaction R00658 (L1115_00615), as in step 5 of module M00002.
Step 3: 2-Phospho-D-glycerate <=> 3-Phospho-D-glycerate. Reaction R01518 (L1115_00763), as in step 4 of module M00002.
Step 4: 3-Phospho-D-glycerate <=> 3-Phospho-D-glyceroyl phosphate. Reaction R01512 (L1115_00733), as in step 3 of module M00002.
Step 5: 3-Phospho-D-glyceroyl phosphate <=> D-Glyceraldehyde 3-phosphate. Reaction R01061 (L1115_00532), as in step 2 of module M00002.
Step 6: D-Glyceraldehyde 3-phosphate <=> Glycerone phosphate. Reaction R01015 (L1115_00338), as in step 1 of module M00002.
Step 7: Glycerone phosphate + D-Glyceraldehyde 3-phosphate <=> D-Fructose 1,6-bisphosphate. Reaction R01068 (L1115_00218), as in step 5 of module M00165.
Step 8: D-Fructose 1,6-bisphosphate <=> D-Fructose 6-phosphate. Reaction R00762. No gene is listed for this step.

C5 isoprenoid biosynthesis, non-mevalonate pathway (module M00096, partly present):
Step 1: D-Glyceraldehyde 3-phosphate + Pyruvate <=> 1-Deoxy-D-xylulose 5-phosphate. Pyruvate + D-Glyceraldehyde 3-phosphate <=> 1-Deoxy-D-xylulose 5-phosphate + CO2 (R05636, EC 2.2.1.7). Catalysed by 1-deoxy-D-xylulose-5-phosphate synthase: L1115_00342.
Step 2: 1-Deoxy-D-xylulose 5-phosphate <=> 2-C-Methyl-D-erythritol 4-phosphate. 2-C-Methyl-D-erythritol 4-phosphate + NADP+ <=> 1-Deoxy-D-xylulose 5-phosphate + NADPH + H+ (R05688, EC 1.1.1.267). Catalysed by 1-deoxy-D-xylulose-5-phosphate reductoisomerase: L1115_00074.
Step 3: 2-C-Methyl-D-erythritol 4-phosphate <=> 4-(Cytidine 5'-diphospho)-2-C-methyl-D-erythritol. 2-C-Methyl-D-erythritol 4-phosphate + CTP <=> 4-(Cytidine 5'-diphospho)-2-C-methyl-D-erythritol + Diphosphate (R05633, EC 2.7.7.60). Catalysed by 2-C-methyl-D-erythritol 4-phosphate cytidylyltransferase: L1115_00482.
Step 4: 4-(Cytidine 5'-diphospho)-2-C-methyl-D-erythritol <=> 2-Phospho-4-(cytidine 5'-diphospho)-2-C-methyl-D-erythritol. 4-(Cytidine 5'-diphospho)-2-C-methyl-D-erythritol + ATP <=> 2-Phospho-4-(cytidine 5'-diphospho)-2-C-methyl-D-erythritol + ADP (R05634, EC 2.7.1.148). Catalysed by 4-diphosphocytidyl-2-C-methyl-D-erythritol kinase: L1115_00853.
Step 5: 2-Phospho-4-(cytidine 5'-diphospho)-2-C-methyl-D-erythritol <=> 2-C-Methyl-D-erythritol 2,4-cyclodiphosphate. 2-Phospho-4-(cytidine 5'-diphospho)-2-C-methyl-D-erythritol <=> 2-C-Methyl-D-erythritol 2,4-cyclodiphosphate + CMP (R05637, EC 4.6.1.12). Catalysed by 2-C-methyl-D-erythritol 2,4-cyclodiphosphate synthase: L1115_00453.
Step 6: 2-C-Methyl-D-erythritol 2,4-cyclodiphosphate <=> 1-Hydroxy-2-methyl-2-butenyl 4-diphosphate. 2-C-Methyl-D-erythritol 2,4-cyclodiphosphate + 2 Reduced ferredoxin <=> 1-Hydroxy-2-methyl-2-butenyl 4-diphosphate + H2O + 2 Oxidized ferredoxin (R08689, EC 1.17.7.1). Catalysed by (E)-4-hydroxy-3-methylbut-2-enyl-diphosphate synthase: L1115_00059. Alternatively: 1-Hydroxy-2-methyl-2-butenyl 4-diphosphate + H2O + Oxidized flavodoxin <=> 2-C-Methyl-D-erythritol 2,4-cyclodiphosphate + Reduced flavodoxin (R10859, EC 1.17.7.3). Catalysed by (E)-4-hydroxy-3-methylbut-2-enyl-diphosphate synthase: L1115_00059.
Step 7: 1-Hydroxy-2-methyl-2-butenyl 4-diphosphate <=> Isopentenyl diphosphate. 1-Hydroxy-2-methyl-2-butenyl 4-diphosphate + 2 Reduced ferredoxin + 2 H+ <=> Isopentenyl diphosphate + 2 Oxidized ferredoxin + H2O (R05884, EC 1.17.7.4). Catalysed by 4-hydroxy-3-methylbut-2-en-1-yl diphosphate reductase: L1115_00916.
Step 8: Isopentenyl diphosphate <=> Dimethylallyl diphosphate. Reaction R01123. No gene is listed for this step.

Pimeloyl-ACP biosynthesis, BioC-BioH pathway, malonyl-ACP => pimeloyl-ACP (module M00572, partly present):
Step 1: Malonyl-[acyl-carrier protein] <=> Malonyl-[acp] methyl ester. Reaction R09543. No gene is listed for this step.
Step 2: Malonyl-[acp] methyl ester <=> 3-Ketoglutaryl-[acp] methyl ester. Malonyl-[acp] methyl ester + Malonyl-[acyl-carrier protein] <=> 3-Ketoglutaryl-[acp] methyl ester + CO2 + Acyl-carrier protein (R10115, EC 2.3.1.179). Catalysed by 3-oxoacyl-[acyl-carrier-protein] synthase II: L1115_00819.
Step 3: 3-Ketoglutaryl-[acp] methyl ester <=> 3-Hydroxyglutaryl-[acp] methyl ester. 3-Ketoglutaryl-[acp] methyl ester + NADPH + H+ <=> 3-Hydroxyglutaryl-[acp] methyl ester + NADP+ (R10116, EC 1.1.1.100). Catalysed by 3-oxoacyl-[acyl-carrier protein] reductase: L1115_00243.
Step 4: 3-Hydroxyglutaryl-[acp] methyl ester <=> Enoylglutaryl-[acp] methyl ester. 3-Hydroxyglutaryl-[acp] methyl ester <=> Enoylglutaryl-[acp] methyl ester + H2O (R10117, EC 4.2.1.59). Catalysed by 3-hydroxyacyl-[acyl-carrier-protein] dehydratase: L1115_00559.
Step 5: Enoylglutaryl-[acp] methyl ester <=> Glutaryl-[acp] methyl ester. Enoylglutaryl-[acp] methyl ester + NADPH + H+ <=> Glutaryl-[acp] methyl ester + NADP+ (R10118, EC 1.3.1.10). Catalysed by enoyl-[acyl-carrier protein] reductase I: L1115_00105.
Step 6: Glutaryl-[acp] methyl ester <=> 3-Ketopimeloyl-[acp] methyl ester. Glutaryl-[acp] methyl ester + Malonyl-[acyl-carrier protein] <=> 3-Ketopimeloyl-[acp] methyl ester + CO2 + Acyl-carrier protein (R10119, EC 2.3.1.179). Catalysed by 3-oxoacyl-[acyl-carrier-protein] synthase II: L1115_00819.
Step 7: 3-Ketopimeloyl-[acp] methyl ester <=> 3-Hydroxypimeloyl-[acp] methyl ester. 3-Ketopimeloyl-[acp] methyl ester + NADPH + H+ <=> 3-Hydroxypimeloyl-[acp] methyl ester + NADP+ (R10120, EC 1.1.1.100). Catalysed by 3-oxoacyl-[acyl-carrier protein] reductase: L1115_00243.
Step 8: 3-Hydroxypimeloyl-[acp] methyl ester <=> Enoylpimeloyl-[acp] methyl ester. 3-Hydroxypimeloyl-[acp] methyl ester <=> Enoylpimeloyl-[acp] methyl ester + H2O (R10121, EC 4.2.1.59). Catalysed by 3-hydroxyacyl-[acyl-carrier-protein] dehydratase: L1115_00559.
Step 9: Enoylpimeloyl-[acp] methyl ester <=> Pimeloyl-[acyl-carrier protein] methyl ester. Enoylpimeloyl-[acp] methyl ester + NADPH + H+ <=> Pimeloyl-[acyl-carrier protein] methyl ester + NADP+ (R10122, EC 1.3.1.10). Catalysed by enoyl-[acyl-carrier protein] reductase I: L1115_00105.
Step 10: Pimeloyl-[acyl-carrier protein] methyl ester <=> Pimeloyl-[acyl-carrier protein]. Reaction R09725. No gene is listed for this step.

Heme biosynthesis, bacteria, glutamyl-tRNA => coproporphyrin III => heme (module M00926, partly present):
Step 1: L-Glutamyl-tRNA(Glu) <=> (S)-4-Amino-5-oxopentanoate. Reaction R04109 (L1115_00697), as in step 2 of module M00121.
Step 2: (S)-4-Amino-5-oxopentanoate <=> 5-Aminolevulinate. Reaction R02272 (L1115_00213), as in step 3 of module M00121.
Step 3: 5-Aminolevulinate <=> Porphobilinogen. Reaction R00036 (L1115_00665), as in step 4 of module M00121.
Step 4: Porphobilinogen <=> Hydroxymethylbilane. Reaction R00084 (L1115_00305), as in step 5 of module M00121.
Step 5: Hydroxymethylbilane <=> Uroporphyrinogen III. Reaction R03165 (L1115_00452), as in step 6 of module M00121.
Step 6: Uroporphyrinogen III <=> Coproporphyrinogen III. Reaction R03197 (L1115_00792), as in step 7 of module M00121.
Step 7: Coproporphyrinogen III <=> Coproporphyrin III. Coproporphyrinogen III + 3 Oxygen <=> Coproporphyrin III + 3 Hydrogen peroxide (R04178, EC 1.3.3.15). Catalysed by protoporphyrinogen/coproporphyrinogen III oxidase: L1115_00790.
Step 8: Coproporphyrin III <=> Fe-coproporphyrin III. Fe-coproporphyrin III + 2 H+ <=> Coproporphyrin III + Fe2+ (R11329, EC 4.99.1.9). Catalysed by protoporphyrin/coproporphyrin ferrochelatase: L1115_00510.
Step 9: Fe-coproporphyrin III <=> Heme. Reaction R11522. No gene is listed for this step.

Lysine biosynthesis, DAP aminotransferase pathway, aspartate => lysine (module M00527, partly present):
Step 1: L-Aspartate <=> 4-Phospho-L-aspartate. ATP + L-Aspartate <=> ADP + 4-Phospho-L-aspartate (R00480, EC 2.7.2.4). Catalysed by aspartate kinase: L1115_00376.
Step 2: 4-Phospho-L-aspartate <=> L-Aspartate 4-semialdehyde. L-Aspartate 4-semialdehyde + Orthophosphate + NADP+ <=> 4-Phospho-L-aspartate + NADPH + H+ (R02291, EC 1.2.1.11). Catalysed by aspartate-semialdehyde dehydrogenase: L1115_00377.
Step 3: L-Aspartate 4-semialdehyde <=> (2S,4S)-4-Hydroxy-2,3,4,5-tetrahydrodipicolinate. L-Aspartate 4-semialdehyde + Pyruvate <=> (2S,4S)-4-Hydroxy-2,3,4,5-tetrahydrodipicolinate + H2O (R10147, EC 4.3.3.7). Catalysed by 4-hydroxy-tetrahydrodipicolinate synthase: L1115_00375.
Step 4: (2S,4S)-4-Hydroxy-2,3,4,5-tetrahydrodipicolinate <=> 2,3,4,5-Tetrahydrodipicolinate. 2,3,4,5-Tetrahydrodipicolinate + NAD+ + H2O <=> (2S,4S)-4-Hydroxy-2,3,4,5-tetrahydrodipicolinate + NADH + H+ (R04198, EC 1.17.1.8). Catalysed by 4-hydroxy-tetrahydrodipicolinate reductase: L1115_00378. Alternatively: 2,3,4,5-Tetrahydrodipicolinate + NADP+ + H2O <=> (2S,4S)-4-Hydroxy-2,3,4,5-tetrahydrodipicolinate + NADPH + H+ (R04199, EC 1.17.1.8). Catalysed by 4-hydroxy-tetrahydrodipicolinate reductase: L1115_00378.
Step 5: 2,3,4,5-Tetrahydrodipicolinate <=> LL-2,6-Diaminoheptanedioate. LL-2,6-Diaminoheptanedioate + 2-Oxoglutarate <=> 2,3,4,5-Tetrahydrodipicolinate + L-Glutamate + H2O (R07613, EC 2.6.1.83). Catalysed by LL-diaminopimelate aminotransferase: L1115_00405.
Step 6: LL-2,6-Diaminoheptanedioate <=> meso-2,6-Diaminoheptanedioate (R02735, EC 5.1.1.7). Catalysed by diaminopimelate epimerase: L1115_00449.
Step 7: meso-2,6-Diaminoheptanedioate <=> L-Lysine. Reaction R00451. No gene is listed for this step.

UDP-MurNAc biosynthesis, Fru-6P => UDP-MurNAc (module M00995, partly present):
Step 1: D-Fructose 6-phosphate <=> D-Glucosamine 6-phosphate. Reaction R00768 (L1115_00868), as in step 1 of module M00909.
Step 2: D-Glucosamine 6-phosphate <=> alpha-D-Glucosamine 1-phosphate. Reaction R02060 (L1115_00867), as in step 2 of module M00909.
Step 3: alpha-D-Glucosamine 1-phosphate <=> N-Acetyl-alpha-D-glucosamine 1-phosphate. Reaction R05332 (L1115_00660), as in step 3 of module M00909.
Step 4: N-Acetyl-alpha-D-glucosamine 1-phosphate <=> UDP-N-acetyl-alpha-D-glucosamine. Reaction R00416 (L1115_00756), as in step 4 of module M00909.
Step 5: UDP-N-acetyl-alpha-D-glucosamine <=> UDP-N-acetyl-3-(1-carboxyvinyl)-D-glucosamine. Phosphoenolpyruvate + UDP-N-acetyl-alpha-D-glucosamine <=> UDP-N-acetyl-3-(1-carboxyvinyl)-D-glucosamine + Orthophosphate (R00660, EC 2.5.1.7). Catalysed by UDP-N-acetylglucosamine 1-carboxyvinyltransferase: L1115_00475.
Step 6: UDP-N-acetyl-3-(1-carboxyvinyl)-D-glucosamine <=> UDP-N-acetylmuramate. UDP-N-acetylmuramate + NAD+ <=> UDP-N-acetyl-3-(1-carboxyvinyl)-D-glucosamine + NADH + H+ (R03191, EC 1.3.1.98). Catalysed by UDP-N-acetylmuramate dehydrogenase: L1115_00884. Alternatively: UDP-N-acetylmuramate + NADP+ <=> UDP-N-acetyl-3-(1-carboxyvinyl)-D-glucosamine + NADPH + H+ (R03192, EC 1.3.1.98). Catalysed by UDP-N-acetylmuramate dehydrogenase: L1115_00884.

Pyrimidine deoxyribonucleotide biosynthesis, UDP => dTTP (module M00938, partly present):
Step 1: UDP <=> dUDP. Reaction R02018 (L1115_00880, L1115_00881), as in step 7 of module M00053.
Step 2: dUDP <=> dUTP. Reaction R02331 (L1115_00526), as in step 8 of module M00053.
Step 3: dUTP <=> dUMP. dUTP + H2O <=> dUMP + Diphosphate (R02100, EC 3.6.1.23). Catalysed by dUTP diphosphatase: L1115_00298.
Step 4: dUMP <=> dTMP. Reaction R02101 or R06613. No gene is listed for this step.
Step 5: dTMP <=> dTDP. ATP + dTMP <=> ADP + dTDP (R02094, EC 2.7.4.9). Catalysed by dTMP kinase: L1115_00189.
Step 6: dTDP <=> dTTP. ATP + dTDP <=> ADP + dTTP (R02093, EC 2.7.4.6). Catalysed by nucleoside-diphosphate kinase: L1115_00526.

Adenine ribonucleotide degradation, AMP => Urate (module M00958, partly present):
Step 1: AMP <=> IMP. Reaction R00181. No gene is listed for this step.
Step 2: IMP <=> Inosine. IMP + H2O <=> Inosine + Orthophosphate (R01126, EC 3.1.3.5). Catalysed by 5'/3'-nucleotidase: L1115_00221.
Step 3: From the substrate of step 1: AMP <=> Adenosine. AMP + H2O <=> Adenosine + Orthophosphate (R00183, EC 3.1.3.5). Catalysed by 5'/3'-nucleotidase: L1115_00221.
Step 4: Adenosine <=> Inosine. Adenosine + H2O <=> Inosine + Ammonia (R01560, EC 3.5.4.4). Catalysed by purine-nucleoside/S-methyl-5'-thioadenosine phosphorylase / adenosine deaminase: L1115_00058.
Step 5: Inosine <=> Hypoxanthine. Inosine + Orthophosphate <=> Hypoxanthine + alpha-D-Ribose 1-phosphate (R01863, EC 2.4.2.1). Catalysed by purine-nucleoside/S-methyl-5'-thioadenosine phosphorylase / adenosine deaminase: L1115_00058.
Step 6: Hypoxanthine <=> Xanthine. Reaction R01768 or R01769. No gene is listed for this step.
Step 7: Xanthine <=> Urate. Reaction R02103 or R02107. No gene is listed for this step.

C10-C20 isoprenoid biosynthesis, bacteria (module M00364, partly present):
Step 1: Dimethylallyl diphosphate + Isopentenyl diphosphate <=> Geranyl diphosphate. Dimethylallyl diphosphate + Isopentenyl diphosphate <=> Diphosphate + Geranyl diphosphate (R01658, EC 2.5.1.1). Catalysed by geranylgeranyl diphosphate synthase, type II: L1115_00659.
Step 2: Geranyl diphosphate + Isopentenyl diphosphate <=> trans,trans-Farnesyl diphosphate. Geranyl diphosphate + Isopentenyl diphosphate <=> Diphosphate + trans,trans-Farnesyl diphosphate (R02003, EC 2.5.1.10). Catalysed by geranylgeranyl diphosphate synthase, type II: L1115_00659.
Step 3: trans,trans-Farnesyl diphosphate + Isopentenyl diphosphate <=> Geranylgeranyl diphosphate. trans,trans-Farnesyl diphosphate + Isopentenyl diphosphate <=> Diphosphate + Geranylgeranyl diphosphate (R02061, EC 2.5.1.29). Catalysed by geranylgeranyl diphosphate synthase, type II: L1115_00659.

CMP-KDO biosynthesis, ribulose-5P => CMP-KDO (module M00063, partly present):
Step 1: D-Ribulose 5-phosphate <=> D-Arabinose 5-phosphate. D-Arabinose 5-phosphate <=> D-Ribulose 5-phosphate (R01530, EC 5.3.1.13). Catalysed by arabinose-5-phosphate isomerase: L1115_00414.
Step 2: D-Arabinose 5-phosphate <=> 3-Deoxy-D-manno-octulosonate 8-phosphate. 3-Deoxy-D-manno-octulosonate 8-phosphate + Orthophosphate <=> Phosphoenolpyruvate + D-Arabinose 5-phosphate + H2O (R03254, EC 2.5.1.55). Catalysed by 2-dehydro-3-deoxyphosphooctonate aldolase (KDO 8-P synthase): L1115_00689.
Step 3: 3-Deoxy-D-manno-octulosonate 8-phosphate <=> 3-Deoxy-D-manno-octulosonate. Reaction R03350. No gene is listed for this step.
Step 4: 3-Deoxy-D-manno-octulosonate <=> CMP-3-deoxy-D-manno-octulosonate. CTP + 3-Deoxy-D-manno-octulosonate <=> Diphosphate + CMP-3-deoxy-D-manno-octulosonate (R03351, EC 2.7.7.38). Catalysed by 3-deoxy-manno-octulosonate cytidylyltransferase (CMP-KDO synthetase): L1115_00183.

C1-unit interconversion, prokaryotes (module M00140, partly present):
Step 1: Tetrahydrofolate <=> 5,10-Methylenetetrahydrofolate. 5,10-Methylenetetrahydrofolate + Glycine + H2O <=> Tetrahydrofolate + L-Serine (R00945, EC 2.1.2.1). Catalysed by glycine hydroxymethyltransferase: L1115_00451.
Step 2: 5,10-Methylenetetrahydrofolate <=> 5,10-Methenyltetrahydrofolate. 5,10-Methylenetetrahydrofolate + NADP+ <=> 5,10-Methenyltetrahydrofolate + NADPH (R01220, EC 1.5.1.5). Catalysed by methylenetetrahydrofolate dehydrogenase (NADP+) / methenyltetrahydrofolate cyclohydrolase: L1115_00081.
Step 3: 5,10-Methenyltetrahydrofolate <=> 10-Formyltetrahydrofolate. 5,10-Methenyltetrahydrofolate + H2O <=> 10-Formyltetrahydrofolate + H+ (R01655, EC 3.5.4.9). Catalysed by methylenetetrahydrofolate dehydrogenase (NADP+) / methenyltetrahydrofolate cyclohydrolase: L1115_00081.
Step 4: 10-Formyltetrahydrofolate <=> Tetrahydrofolate. Reaction R00943. No gene is listed for this step.

Adenine ribonucleotide biosynthesis, IMP => ADP,ATP (module M00049, partly present):
Step 1: IMP <=> N6-(1,2-Dicarboxyethyl)-AMP. Reaction R01135. No gene is listed for this step.
Step 2: N6-(1,2-Dicarboxyethyl)-AMP <=> AMP. Reaction R01083. No gene is listed for this step.
Step 3: AMP <=> ADP. ATP + AMP <=> 2 ADP (R00127, EC 2.7.4.3). Catalysed by adenylate kinase: L1115_00130.
Step 4: ADP <=> ATP. ATP + NDP <=> ADP + Nucleoside triphosphate (R00331, EC 2.7.4.6). Catalysed by nucleoside-diphosphate kinase: L1115_00526.

Guanine ribonucleotide biosynthesis, IMP => GDP,GTP (module M00050, partly present):
Step 1: IMP <=> Xanthosine 5'-phosphate. Reaction R01130. No gene is listed for this step.
Step 2: Xanthosine 5'-phosphate <=> GMP. Reaction R01230 or R01231. No gene is listed for this step.
Step 3: GMP <=> GDP. ATP + GMP <=> ADP + GDP (R00332, EC 2.7.4.8). Catalysed by guanylate kinase: L1115_00032.
Step 4: GDP <=> GTP. ATP + GDP <=> ADP + GTP (R00330, EC 2.7.4.6). Catalysed by nucleoside-diphosphate kinase: L1115_00526.

Triacylglycerol biosynthesis (module M00089, partly present):
Step 1: sn-Glycerol 3-phosphate <=> 1-Acyl-sn-glycerol 3-phosphate. sn-Glycerol 3-phosphate + Acyl-CoA <=> 1-Acyl-sn-glycerol 3-phosphate + CoA (R00851, EC 2.3.1.15). Catalysed by glycerol-3-phosphate O-acyltransferase: L1115_00857.
Step 2: 1-Acyl-sn-glycerol 3-phosphate <=> Phosphatidate. Phosphatidate + CoA <=> 1-Acyl-sn-glycerol 3-phosphate + Acyl-CoA (R02241, EC 2.3.1.51). Catalysed by 1-acyl-sn-glycerol-3-phosphate acyltransferase: L1115_00473, L1115_00824.
Step 3: Phosphatidate <=> 1,2-Diacyl-sn-glycerol. Reaction R02239. No gene is listed for this step.
Step 4: 1,2-Diacyl-sn-glycerol <=> Triacylglycerol. Reaction R02251. No gene is listed for this step.

Lipoic acid biosynthesis, plants and bacteria, octanoyl-ACP => dihydrolipoyl-E2/H (module M00881, partly present):
Step 1: Octanoyl-[acp] <=> [Lipoyl-carrier protein E2]-N6-octanoyl-L-lysine. Reaction R12427. No gene is listed for this step.
Step 2: [Lipoyl-carrier protein E2]-N6-octanoyl-L-lysine <=> Enzyme N6-(dihydrolipoyl)lysine. [Lipoyl-carrier protein E2]-N6-octanoyl-L-lysine + [Fe-S] cluster scaffold protein carrying a [4Fe-4S]2+ cluster + 2 S-Adenosyl-L-methionine + 2 Reduced [2Fe-2S] ferredoxin + 8 H+ <=> Enzyme N6-(dihydrolipoyl)lysine + [Fe-S] cluster scaffold protein + 2 Hydrogen sulfide + 4 Fe2+ + 2 L-Methionine + 2 5'-Deoxyadenosine + 2 Oxidized [2Fe-2S] ferredoxin (R12423, EC 2.8.1.8). Catalysed by lipoyl synthase: L1115_00586.
Step 3: From the substrate of step 1: Octanoyl-[acp] <=> [Glycine cleavage system H]-N6-octanoyl-L-lysine. Reaction R12428. No gene is listed for this step.
Step 4: [Glycine cleavage system H]-N6-octanoyl-L-lysine <=> Dihydrolipoylprotein. [Glycine cleavage system H]-N6-octanoyl-L-lysine + [Fe-S] cluster scaffold protein carrying a [4Fe-4S]2+ cluster + 2 S-Adenosyl-L-methionine + 2 Reduced [2Fe-2S] ferredoxin + 8 H+ <=> Dihydrolipoylprotein + [Fe-S] cluster scaffold protein + 2 Hydrogen sulfide + 4 Fe2+ + 2 L-Methionine + 2 5'-Deoxyadenosine + 2 Oxidized [2Fe-2S] ferredoxin (R12424, EC 2.8.1.8). Catalysed by lipoyl synthase: L1115_00586.

Guanine ribonucleotide degradation, GMP => Urate (module M00959, partly present):
Step 1: GMP <=> Guanosine. GMP + H2O <=> Guanosine + Orthophosphate (R01227, EC 3.1.3.5). Catalysed by 5'/3'-nucleotidase: L1115_00221.
Step 2: Guanosine <=> Guanine. Guanosine + Orthophosphate <=> Guanine + alpha-D-Ribose 1-phosphate (R02147, EC 2.4.2.1). Catalysed by purine-nucleoside/S-methyl-5'-thioadenosine phosphorylase / adenosine deaminase: L1115_00058.
Step 3: Guanine <=> Xanthine. Reaction R01676. No gene is listed for this step.
Step 4: Xanthine <=> Urate. Reaction R02103 or R02107. No gene is listed for this step.

Further reactions:
* 5'-Methylthioadenosine <=> S-Methyl-5-thio-D-ribose 1-phosphate. 5'-Methylthioadenosine + Orthophosphate <=> Adenine + S-Methyl-5-thio-D-ribose 1-phosphate (R01402, EC 2.4.2.28). Catalysed by purine-nucleoside/S-methyl-5'-thioadenosine phosphorylase / adenosine deaminase: L1115_00058.
* trans-Anhydromevalonate 5-phosphate <=> Isopentenyl phosphate. trans-Anhydromevalonate 5-phosphate <=> Isopentenyl phosphate + CO2 (R12895, EC 4.1.1.126). Catalysed by flavin prenyltransferase: L1115_00223.
* D-Fructose 6-phosphate <=> D-Fructose 1,6-bisphosphate. ATP + D-Fructose 6-phosphate <=> ADP + D-Fructose 1,6-bisphosphate (R00756, EC 2.7.1.11). Catalysed by 6-phosphofructokinase 1: L1115_00206.
* Glycine <=> Ammonia. Glycine + Tetrahydrofolate + NAD+ <=> 5,10-Methylenetetrahydrofolate + Ammonia + CO2 + NADH + H+ (R01221, EC 1.4.1.27). Catalysed by dihydrolipoyl dehydrogenase: L1115_00585; glycine cleavage system H protein: L1115_00288.
* Demethylmenaquinol <=> Menaquinol. Demethylmenaquinol + S-Adenosyl-L-methionine <=> Menaquinol + S-Adenosyl-L-homocysteine (R09736, EC 2.1.1.163). Catalysed by demethylmenaquinone methyltransferase / 2-methoxy-6-polyprenyl-1,4-benzoquinol methylase: L1115_00447.
* 4-Hydroxybenzoate + all-trans-Polyprenyl diphosphate <=> 4-Hydroxy-3-polyprenylbenzoate. all-trans-Polyprenyl diphosphate + 4-Hydroxybenzoate <=> 4-Hydroxy-3-polyprenylbenzoate + Diphosphate (R05000, EC 2.5.1.39). Catalysed by 4-hydroxybenzoate polyprenyltransferase: L1115_00222.
* 4-Hydroxy-3-polyprenylbenzoate <=> 2-Polyprenylphenol. 2-Polyprenylphenol + CO2 <=> 4-Hydroxy-3-polyprenylbenzoate (R04985, EC 4.1.1.98). Catalysed by flavin prenyltransferase: L1115_00223.
* 2-Methoxy-6-all-trans-polyprenyl-1,4-benzoquinol <=> 5-Methoxy-2-methyl-3-(all-trans-polyprenyl)benzene-1,4-diol. S-Adenosyl-L-methionine + 2-Methoxy-6-all-trans-polyprenyl-1,4-benzoquinol <=> S-Adenosyl-L-homocysteine + 5-Methoxy-2-methyl-3-(all-trans-polyprenyl)benzene-1,4-diol (R09737, EC 2.1.1.201). Catalysed by demethylmenaquinone methyltransferase / 2-methoxy-6-polyprenyl-1,4-benzoquinol methylase: L1115_00447.
* 4-Methyl-2-oxopentanoate + Thiamin diphosphate <=> 3-Methyl-1-hydroxybutyl-ThPP + CO2 (R07601, EC 1.2.4.4). Catalysed by 2-oxoisovalerate dehydrogenase E1 component: L1115_00352.
* 3-Methyl-1-hydroxybutyl-ThPP + Enzyme N6-(lipoyl)lysine <=> [Dihydrolipoyllysine-residue (2-methylpropanoyl)transferase] S-(3-methylbutanoyl)dihydrolipoyllysine + Thiamin diphosphate (R07602, EC 1.2.4.4). Catalysed by 2-oxoisovalerate dehydrogenase E1 component: L1115_00352.
* D-Mannose 6-phosphate <=> D-Mannose 1-phosphate (R01818, EC 5.4.2.8). Catalysed by phosphomannomutase: L1115_00301.
* Oxaloacetate <=> L-Aspartate. L-Aspartate + 2-Oxoglutarate <=> Oxaloacetate + L-Glutamate (R00355, EC 2.6.1.1). Catalysed by aspartate aminotransferase: L1115_00670.
* Anthraniloyl-CoA <=> 2-Methylquinolin-4-ol. Anthraniloyl-CoA + 2 Malonyl-CoA <=> 2-Methylquinolin-4-ol + 3 CO2 + 3 CoA (R12049, EC 2.3.1.-). Catalysed by acyl carrier protein: L1115_00242.
* Indoleglycerol phosphate <=> Indole. Indoleglycerol phosphate <=> Indole + D-Glyceraldehyde 3-phosphate (R02340, EC 4.2.1.20). Catalysed by tryptophan synthase alpha chain: L1115_00171; tryptophan synthase beta chain: L1115_00170.
* Pimeloyl-[acyl-carrier protein] <=> 8-Amino-7-oxononanoate. Pimeloyl-[acyl-carrier protein] + L-Alanine <=> 8-Amino-7-oxononanoate + Acyl-carrier protein + CO2 (R10124, EC 2.3.1.47). Catalysed by 8-amino-7-oxononanoate synthase: L1115_00826.
* Pimeloyl-CoA <=> 8-Amino-7-oxononanoate. Pimeloyl-CoA + L-Alanine <=> 8-Amino-7-oxononanoate + CoA + CO2 (R03210, EC 2.3.1.47). Catalysed by 8-amino-7-oxononanoate synthase: L1115_00826.
* Starch <=> Maltodextrin. Starch + n H2O <=> (n+1) Maltodextrin (R11261, EC 3.2.1.68). Catalysed by isoamylase: L1115_00044.
* 3-[(1-Carboxyvinyl)oxy]benzoate <=> 6-Amino-6-deoxyfutalosine. S-Adenosyl-L-methionine + 3-[(1-Carboxyvinyl)oxy]benzoate + H2O <=> 6-Amino-6-deoxyfutalosine + L-Methionine + HCO3- (R10667, EC 2.5.1.120). Catalysed by aminodeoxyfutalosine synthase: L1115_00445.
* Dehypoxanthine futalosine <=> Cyclic dehypoxanthine futalosine. Dehypoxanthine futalosine + S-Adenosyl-L-methionine <=> Cyclic dehypoxanthine futalosine + 5'-Deoxyadenosine + L-Methionine (R08588, EC 1.21.98.1). Catalysed by cyclic dehypoxanthinyl futalosine synthase: L1115_00816.
